One subsystem of EMBL GEMs Rudanella lutea DSM 19387, a genome-scale metabolic model of Rudanella lutea DSM 19387: 113 reactions and 14 genes.
The model file names no subsystems; reactions are grouped by the subsystem or pathway that their identifiers have in BiGG, VMH, KEGG or MetaCyc, so a group may be only a fragment of its pathway.

reaction | equation | compartment | EC | gene rule | PMID
Acyl-(acyl carrier protein):phosphate acyltransferase (C12:0) | Dodecanoyl-ACP (n-C12:0ACP) + H+ + Phosphate -> Acyl carrier protein + Dodecanoly-phosphate (n-C12:0) | cytosol | - | WP_027303026.1 or (WP_009284998.1 and WP_027303026.1) | -
Acyl-phosphate:glycerol-3-phosphate acyltransferase (C12:0) | Dodecanoly-phosphate (n-C12:0) + Glycerol 3-phosphate -> 1-dodecanoyl-sn-glycerol 3-phosphate + H+ + Phosphate | cytosol | - | WP_019988612.1 | -
1-tetradecanoyl-sn-glycerol 3-phosphate O-acyltransferase (n-C12:0) | 1-dodecanoyl-sn-glycerol 3-phosphate + Dodecanoyl-ACP (n-C12:0ACP) -> Acyl carrier protein + 1,2-didodecanoyl-sn-glycerol 3-phosphate | cytosol | 2.3.1.51 | WP_019987650.1 or WP_019990690.1 | -
CDP-diacylglycerol synthetase (n-C12:0) | CTP + H+ + 1,2-didodecanoyl-sn-glycerol 3-phosphate -> CDP-1,2-didodecanoylglycerol + Diphosphate | cytosol | 2.7.7.41 | WP_019989292.1 or WP_027302641.1 | -
Phosphatidylglycerol synthase (n-C12:0) | CDP-1,2-didodecanoylglycerol + Glycerol 3-phosphate -> CMP + H+ + Phosphatidylglycerophosphate (didodecanoyl, n-C12:0) | cytosol | 2.7.8.5 | - | -
Phosphatidylglycerol phosphate phosphatase (n-C14:0) | H2O + Phosphatidylglycerophosphate (didodecanoyl, n-C12:0) -> Phosphatidylglycerol (didodecanoyl, n-C12:0) + Phosphate | cytosol | 3.1.3.27 | - | -
Phosphatidylserine syntase (n-C12:0) | CDP-1,2-didodecanoylglycerol + L-Serine -> CMP + H+ + Phosphatidylserine (didodecanoyl, n-C12:0) | cytosol | 2.7.8.8 | - | -
Phosphatidylserine decarboxylase (n-C12:0) | H+ + Phosphatidylserine (didodecanoyl, n-C12:0) -> CO2 + Phosphatidylethanolamine (didodecanoyl, n-C12:0) | cytosol | 4.1.1.65 | WP_019989069.1 | -
Acyl-(acyl carrier protein):phosphate acyltransferase (C14:0) | H+ + Myristoyl-ACP (n-C14:0ACP) + Phosphate -> Acyl carrier protein + Tetradecanoyl-phosphate (n-C14:0) | cytosol | - | WP_027303026.1 or (WP_009284998.1 and WP_027303026.1) | -
Acyl-phosphate:glycerol-3-phosphate acyltransferase (C14:0) | Glycerol 3-phosphate + Tetradecanoyl-phosphate (n-C14:0) -> 1-tetradecanoyl-sn-glycerol 3-phosphate + H+ + Phosphate | cytosol | - | WP_019988612.1 | -
1-tetradecanoyl-sn-glycerol 3-phosphate O-acyltransferase (n-C14:0) | 1-tetradecanoyl-sn-glycerol 3-phosphate + Myristoyl-ACP (n-C14:0ACP) -> Acyl carrier protein + 1,2-ditetradecanoyl-sn-glycerol 3-phosphate | cytosol | 2.3.1.51 | WP_019987650.1 | -
CDP-diacylglycerol synthetase (n-C14:0) | CTP + H+ + 1,2-ditetradecanoyl-sn-glycerol 3-phosphate -> CDP-1,2-ditetradecanoylglycerol + Diphosphate | cytosol | 2.7.7.41 | WP_019989292.1 or WP_027302641.1 | -
Phosphatidylglycerol synthase (n-C14:0) | CDP-1,2-ditetradecanoylglycerol + Glycerol 3-phosphate -> CMP + H+ + Phosphatidylglycerophosphate (ditetradecanoyl, n-C14:0) | cytosol | - | - | -
Phosphatidylglycerol phosphate phosphatase (n-C14:0) | H2O + Phosphatidylglycerophosphate (ditetradecanoyl, n-C14:0) -> Phosphatidylglycerol (ditetradecanoyl, n-C14:0) + Phosphate | cytosol | - | - | -
Phosphatidylserine syntase (n-C14:0) | CDP-1,2-ditetradecanoylglycerol + L-Serine -> CMP + H+ + Phosphatidylserine (ditetradecanoyl, n-C14:0) | cytosol | - | - | -
Phosphatidylserine decarboxylase (n-C14:0) | H+ + Phosphatidylserine (ditetradecanoyl, n-C14:0) -> CO2 + Phosphatidylethanolamine (ditetradecanoyl, n-C14:0) | cytosol | - | WP_019989069.1 | -
Acyl-(acyl carrier protein):phosphate acyltransferase (C14:1) | H+ + Phosphate + Cis-tetradec-7-enoyl-[acyl-carrier protein] (n-C14:1) -> Acyl carrier protein + Tetradecanoyl-phosphate (n-C14:1) | cytosol | - | WP_027303026.1 or (WP_009284998.1 and WP_027303026.1) | -
Acyl-phosphate:glycerol-3-phosphate acyltransferase (C14:1) | Glycerol 3-phosphate + Tetradecanoyl-phosphate (n-C14:1) -> 1-tetradec-7-enoyl-sn-glycerol 3-phosphate + H+ + Phosphate | cytosol | - | WP_019988612.1 | -
1-tetradec-7-enoyl-sn-glycerol 3-phosphate O-acyltransferase (n-C14:1) | 1-tetradec-7-enoyl-sn-glycerol 3-phosphate + Cis-tetradec-7-enoyl-[acyl-carrier protein] (n-C14:1) -> Acyl carrier protein + 1,2-ditetradec-7-enoyl-sn-glycerol 3-phosphate | cytosol | 2.3.1.51 | WP_019987650.1 | -
CDP-diacylglycerol synthetase (n-C14:1) | CTP + H+ + 1,2-ditetradec-7-enoyl-sn-glycerol 3-phosphate -> CDP-1,2-ditetradec-7-enoylglycerol + Diphosphate | cytosol | 2.7.7.41 | WP_027302641.1 | -
Phosphatidylglycerol synthase (n-C14:1) | CDP-1,2-ditetradec-7-enoylglycerol + Glycerol 3-phosphate -> CMP + H+ + Phosphatidylglycerophosphate (ditetradec-7-enoyl, n-C14:1) | cytosol | - | - | -
Phosphatidylglycerol phosphate phosphatase (n-C14:1) | H2O + Phosphatidylglycerophosphate (ditetradec-7-enoyl, n-C14:1) -> Phosphatidylglycerol (ditetradec-7-enoyl, n-C14:1) + Phosphate | cytosol | - | - | -
Phosphatidylserine syntase (n-C14:1) | CDP-1,2-ditetradec-7-enoylglycerol + L-Serine -> CMP + H+ + Phosphatidylserine (ditetradec-7-enoyl, n-C14:1) | cytosol | - | - | -
Phosphatidylserine decarboxylase (n-C14:1) | H+ + Phosphatidylserine (ditetradec-7-enoyl, n-C14:1) -> CO2 + Phosphatidylethanolamine (ditetradec-7-enoyl, n-C14:1) | cytosol | - | WP_019989069.1 | -
Acyl-(acyl carrier protein):phosphate acyltransferase (C16:0) | H+ + Palmitoyl-ACP (n-C16:0ACP) + Phosphate -> Acyl carrier protein + Hexadecanoyl-phosphate (n-C16:0) | cytosol | - | WP_027303026.1 or (WP_009284998.1 and WP_027303026.1) | -
Acyl-phosphate:glycerol-3-phosphate acyltransferase (C16:0) | Glycerol 3-phosphate + Hexadecanoyl-phosphate (n-C16:0) -> 1-hexadecanoyl-sn-glycerol 3-phosphate + H+ + Phosphate | cytosol | - | WP_019988612.1 | -
1-hexadecanoyl-sn-glycerol 3-phosphate O-acyltransferase (n-C16:0) | 1-hexadecanoyl-sn-glycerol 3-phosphate + Palmitoyl-ACP (n-C16:0ACP) -> Acyl carrier protein + 1,2-dihexadecanoyl-sn-glycerol 3-phosphate | cytosol | 2.3.1.51 | WP_019987650.1 or WP_019990690.1 | -
CDP-diacylglycerol synthetase (n-C16:0) | CTP + H+ + 1,2-dihexadecanoyl-sn-glycerol 3-phosphate -> CDP-1,2-dihexadecanoylglycerol + Diphosphate | cytosol | 2.7.7.41 | WP_019989292.1 or WP_027302641.1 | -
CDPPT160 | CDP-1,2-dihexadecanoylglycerol + Myo-Inositol -> CMP + H+ + Phosphatidyl 1D myo inositol | cytosol | - | - | -
Phosphatidylglycerol synthase (n-C16:0) | CDP-1,2-dihexadecanoylglycerol + Glycerol 3-phosphate -> CMP + H+ + Phosphatidylglycerophosphate (dihexadecanoyl, n-C16:0) | cytosol | 2.7.8.5 | - | -
Phosphatidylglycerol phosphate phosphatase (n-C16:0) | H2O + Phosphatidylglycerophosphate (dihexadecanoyl, n-C16:0) -> Phosphatidylglycerol (dihexadecanoyl, n-C16:0) + Phosphate | cytosol | 3.1.3.27 | - | -
Phosphatidylserine syntase (n-C16:0) | CDP-1,2-dihexadecanoylglycerol + L-Serine -> CMP + H+ + Phosphatidylserine (dihexadecanoyl, n-C16:0) | cytosol | 2.7.8.8 | - | -
Phosphatidylserine decarboxylase (n-C16:0) | H+ + Phosphatidylserine (dihexadecanoyl, n-C16:0) -> CO2 + Phosphatidylethanolamine (dihexadecanoyl, n-C16:0) | cytosol | 4.1.1.65 | WP_019989069.1 | -
Acyl-(acyl carrier protein):phosphate acyltransferase (C16:1) | H+ + Cis-hexadec-9-enoyl-[acyl-carrier protein] (n-C16:1) + Phosphate -> Acyl carrier protein + Hexadecanoyl-phosphate (n-C16:1) | cytosol | - | WP_027303026.1 or (WP_009284998.1 and WP_027303026.1) | -
Acyl-phosphate:glycerol-3-phosphate acyltransferase (C16:1) | Glycerol 3-phosphate + Hexadecanoyl-phosphate (n-C16:1) -> 1-hexadec-9-enoyl-sn-glycerol 3-phosphate + H+ + Phosphate | cytosol | - | WP_019988612.1 | -
1-hexadec-7-enoyl-sn-glycerol 3-phosphate O-acyltransferase (n-C16:1) | 1-hexadec-9-enoyl-sn-glycerol 3-phosphate + Cis-hexadec-9-enoyl-[acyl-carrier protein] (n-C16:1) -> Acyl carrier protein + 1,2-dihexadec-9-enoyl-sn-glycerol 3-phosphate | cytosol | 2.3.1.51 | WP_019987650.1 or WP_019990690.1 | -
CDP-diacylglycerol synthetase (n-C16:1) | CTP + H+ + 1,2-dihexadec-9-enoyl-sn-glycerol 3-phosphate -> CDP-1,2-dihexadec-9-enoylglycerol + Diphosphate | cytosol | 2.7.7.41 | WP_019989292.1 or WP_027302641.1 | -
Phosphatidylglycerol synthase (n-C16:1) | CDP-1,2-dihexadec-9-enoylglycerol + Glycerol 3-phosphate -> CMP + H+ + Phosphatidylglycerophosphate (dihexadec-9-enoyl, n-C16:1) | cytosol | 2.7.8.5 | - | -
Phosphatidylglycerol phosphate phosphatase (n-C16:1) | H2O + Phosphatidylglycerophosphate (dihexadec-9-enoyl, n-C16:1) -> Phosphatidylglycerol (dihexadec-9-enoyl, n-C16:1) + Phosphate | cytosol | 3.1.3.27 | - | -
Phosphatidylserine syntase (n-C16:1) | CDP-1,2-dihexadec-9-enoylglycerol + L-Serine -> CMP + H+ + Phosphatidylserine (dihexadec-9-enoyl, n-C16:1) | cytosol | 2.7.8.8 | - | -
Phosphatidylserine decarboxylase (n-C16:1) | H+ + Phosphatidylserine (dihexadec-9-enoyl, n-C16:1) -> CO2 + Phosphatidylethanolamine (dihexadec-9enoyl, n-C16:1) | cytosol | 4.1.1.65 | WP_019989069.1 | -
Acyl-(acyl carrier protein):phosphate acyltransferase (C18:0) | H+ + Octadecanoyl-ACP (n-C18:0ACP) + Phosphate -> Acyl carrier protein + Octadecanoyl-phosphate (n-C18:0) | cytosol | - | WP_027303026.1 or (WP_009284998.1 and WP_027303026.1) | -
Acyl-phosphate:glycerol-3-phosphate acyltransferase (C18:0) | Glycerol 3-phosphate + Octadecanoyl-phosphate (n-C18:0) -> 1-octadecanoyl-sn-glycerol 3-phosphate + H+ + Phosphate | cytosol | - | WP_019988612.1 | -
1-octadecanoyl-sn-glycerol 3-phosphate O-acyltransferase (n-C18:0) | 1-octadecanoyl-sn-glycerol 3-phosphate + Octadecanoyl-ACP (n-C18:0ACP) -> Acyl carrier protein + 1,2-dioctadecanoyl-sn-glycerol 3-phosphate | cytosol | 2.3.1.51 | WP_019987650.1 or WP_019990690.1 | -
CDP-diacylglycerol synthetase (n-C18:0) | CTP + H+ + 1,2-dioctadecanoyl-sn-glycerol 3-phosphate -> CDP-1,2-dioctadecanoylglycerol + Diphosphate | cytosol | 2.7.7.41 | WP_019989292.1 or WP_027302641.1 | -
Phosphatidylglycerol synthase (n-C18:0) | CDP-1,2-dioctadecanoylglycerol + Glycerol 3-phosphate -> CMP + H+ + Phosphatidylglycerophosphate (dioctadecanoyl, n-C18:0) | cytosol | 2.7.8.5 | - | -
Phosphatidylglycerol phosphate phosphatase (n-C18:0) | H2O + Phosphatidylglycerophosphate (dioctadecanoyl, n-C18:0) -> Phosphatidylglycerol (dioctadecanoyl, n-C18:0) + Phosphate | cytosol | 3.1.3.27 | - | -
Phosphatidylserine syntase (n-C18:0) | CDP-1,2-dioctadecanoylglycerol + L-Serine -> CMP + H+ + Phosphatidylserine (dioctadecanoyl, n-C18:0) | cytosol | 2.7.8.8 | - | -
Phosphatidylserine decarboxylase (n-C18:0) | H+ + Phosphatidylserine (dioctadecanoyl, n-C18:0) -> CO2 + Phosphatidylethanolamine (dioctadecanoyl, n-C18:0) | cytosol | 4.1.1.65 | WP_019989069.1 | -
Acyl-(acyl carrier protein):phosphate acyltransferase (C18:1) | H+ + Cis-octadec-11-enoyl-[acyl-carrier protein] (n-C18:1) + Phosphate -> Acyl carrier protein + Octadecanoyl-phosphate (n-C18:1) | cytosol | - | WP_027303026.1 or (WP_009284998.1 and WP_027303026.1) | -
Acyl-phosphate:glycerol-3-phosphate acyltransferase (C18:1) | Glycerol 3-phosphate + Octadecanoyl-phosphate (n-C18:1) -> 1-octadec-11-enoyl-sn-glycerol 3-phosphate + H+ + Phosphate | cytosol | - | WP_019988612.1 | -
1-octadec-7-enoyl-sn-glycerol 3-phosphate O-acyltransferase (n-C18:1) | 1-octadec-11-enoyl-sn-glycerol 3-phosphate + Cis-octadec-11-enoyl-[acyl-carrier protein] (n-C18:1) -> Acyl carrier protein + 1,2-dioctadec-11-enoyl-sn-glycerol 3-phosphate | cytosol | 2.3.1.51 | WP_019987650.1 or WP_019990690.1 | -
CDP-diacylglycerol synthetase (n-C18:1) | CTP + H+ + 1,2-dioctadec-11-enoyl-sn-glycerol 3-phosphate -> CDP-1,2-dioctadec-11-enoylglycerol + Diphosphate | cytosol | 2.7.7.41 | WP_019989292.1 or WP_027302641.1 | -
Phosphatidylglycerol synthase (n-C18:1) | CDP-1,2-dioctadec-11-enoylglycerol + Glycerol 3-phosphate -> CMP + H+ + Phosphatidylglycerophosphate (dioctadec-11-enoyl, n-C18:1) | cytosol | 2.7.8.5 | - | -
Phosphatidylglycerol phosphate phosphatase (n-C18:1) | H2O + Phosphatidylglycerophosphate (dioctadec-11-enoyl, n-C18:1) -> Phosphatidylglycerol (dioctadec-11-enoyl, n-C18:1) + Phosphate | cytosol | 3.1.3.27 | - | -
Phosphatidylserine syntase (n-C18:1) | CDP-1,2-dioctadec-11-enoylglycerol + L-Serine -> CMP + H+ + Phosphatidylserine (dioctadec-11-enoyl, n-C18:1) | cytosol | 2.7.8.8 | - | -
Phosphatidylserine decarboxylase (n-C18:1) | H+ + Phosphatidylserine (dioctadec-11-enoyl, n-C18:1) -> CO2 + Phosphatidylethanolamine (dioctadec-11-enoyl, n-C18:1) | cytosol | 4.1.1.65 | WP_019989069.1 | -
Diacylglycerol kinase (n-C16:0) | 1,2-Diacyl-sn-glycerol (dihexadecanoyl, n-C16:0) + ATP -> ADP + H+ + 1,2-dihexadecanoyl-sn-glycerol 3-phosphate | cytosol | 2.7.1.107 | - | -
Glycerophosphodiester phosphodiesterase (Glycerophosphoethanolamine) | Sn-Glycero-3-phosphoethanolamine + H2O -> Ethanolamine + Glycerol 3-phosphate + H+ | cytosol | 3.1.4.46 | WP_019989528.1 or WP_044130548.1 | -
Glycerol-3-phosphate acyltransferase (C12:0) | Dodecanoyl-ACP (n-C12:0ACP) + Glycerol 3-phosphate -> 1-dodecanoyl-sn-glycerol 3-phosphate + Acyl carrier protein | cytosol | 2.3.1.15 | WP_027303026.1 | -
Glycerol-3-phosphate acyltransferase (C14:0) | Glycerol 3-phosphate + Myristoyl-ACP (n-C14:0ACP) -> 1-tetradecanoyl-sn-glycerol 3-phosphate + Acyl carrier protein | cytosol | 2.3.1.15 | WP_027303026.1 | -
Glycerol-3-phosphate acyltransferase (C16:0) | Glycerol 3-phosphate + Palmitoyl-ACP (n-C16:0ACP) -> 1-hexadecanoyl-sn-glycerol 3-phosphate + Acyl carrier protein | cytosol | 2.3.1.15 | WP_027303026.1 | -
Glycerol-3-phosphate acyltransferase (C16:1) | Glycerol 3-phosphate + Cis-hexadec-9-enoyl-[acyl-carrier protein] (n-C16:1) -> 1-hexadec-9-enoyl-sn-glycerol 3-phosphate + Acyl carrier protein | cytosol | 2.3.1.15 | WP_027303026.1 | -
Glycerol-3-phosphate acyltransferase (C18:0) | Glycerol 3-phosphate + Octadecanoyl-ACP (n-C18:0ACP) -> 1-octadecanoyl-sn-glycerol 3-phosphate + Acyl carrier protein | cytosol | 2.3.1.15 | WP_027303026.1 | -
Glycerol-3-phosphate acyltransferase (C18:1) | Glycerol 3-phosphate + Cis-octadec-11-enoyl-[acyl-carrier protein] (n-C18:1) -> 1-octadec-11-enoyl-sn-glycerol 3-phosphate + Acyl carrier protein | cytosol | 2.3.1.15 | WP_027303026.1 | -
Glycerol-3-phosphate dehydrogenase (NAD) | Glycerol 3-phosphate + Nicotinamide adenine dinucleotide <-> Dihydroxyacetone phosphate + H+ + Nicotinamide adenine dinucleotide - reduced | cytosol | 1.1.1.94 | WP_019987592.1 or WP_019987615.1 or WP_019989450.1 | -
Glycerophosphodiester phosphodiesterase (Glycerophosphoglycerol) | Glycerophosphoglycerol + H2O -> Glycerol + Glycerol 3-phosphate + H+ | cytosol | 3.1.4.46 | WP_019989528.1 or WP_044130548.1 | -
Phosphatidylglycerol phosphate phosphatase (periplasm, n-C14:0) | H2O + Phosphatidylglycerophosphate (didodecanoyl, n-C12:0) -> Phosphatidylglycerol (didodecanoyl, n-C12:0) + Phosphate | periplasm | 3.1.3.27 | - | -
Phospholipase A2 (phosphatidylglycerol, n-C12:0) (periplasm) | H2O + Phosphatidylglycerol (didodecanoyl, n-C12:0) -> 1-Acyl-sn-glycero-3-phosphoglycerol (n-C12:0) + Dodecanoate (n-C12:0) + H+ | periplasm | - | - | -
Lysophospholipase L1 (2-acylglycerophosphoglycerol, n-C12:0) (periplasm) | 1-Acyl-sn-glycero-3-phosphoglycerol (n-C12:0) + H2O -> Dodecanoate (n-C12:0) + Glycerophosphoglycerol + H+ | periplasm | - | WP_019987981.1 | -
Phosphatidylglycerol phosphate phosphatase (periplasm, n-C14:0) | H2O + Phosphatidylglycerophosphate (ditetradecanoyl, n-C14:0) -> Phosphatidylglycerol (ditetradecanoyl, n-C14:0) + Phosphate | periplasm | - | - | -
Phospholipase A2 (phosphatidylglycerol, n-C14:0) (periplasm) | H2O + Phosphatidylglycerol (ditetradecanoyl, n-C14:0) -> 1-Acyl-sn-glycero-3-phosphoglycerol (n-C14:0) + H+ + Tetradecanoate (n-C14:0) | periplasm | - | - | -
Lysophospholipase L1 (2-acylglycerophosphoglycerol, n-C14:0) (periplasm) | 1-Acyl-sn-glycero-3-phosphoglycerol (n-C14:0) + H2O -> Glycerophosphoglycerol + H+ + Tetradecanoate (n-C14:0) | periplasm | - | WP_019987981.1 | -
Phosphatidylglycerol phosphate phosphatase (periplasm, n-C16:0) | H2O + Phosphatidylglycerophosphate (dihexadecanoyl, n-C16:0) -> Phosphatidylglycerol (dihexadecanoyl, n-C16:0) + Phosphate | periplasm | 3.1.3.27 | - | -
Phospholipase A2 (phosphatidylglycerol, n-C16:0) (periplasm) | H2O + Phosphatidylglycerol (dihexadecanoyl, n-C16:0) -> 1-Acyl-sn-glycero-3-phosphoglycerol (n-C16:0) + H+ + Hexadecanoate (n-C16:0) | periplasm | - | - | -
Lysophospholipase L1 (2-acylglycerophosphoglycerol, n-C16:0) (periplasm) | 1-Acyl-sn-glycero-3-phosphoglycerol (n-C16:0) + H2O -> Glycerophosphoglycerol + H+ + Hexadecanoate (n-C16:0) | periplasm | - | WP_019987981.1 | -
Phosphatidylglycerol phosphate phosphatase (periplasm, n-C18:1) | H2O + Phosphatidylglycerophosphate (dioctadec-11-enoyl, n-C18:1) -> Phosphatidylglycerol (dioctadec-11-enoyl, n-C18:1) + Phosphate | periplasm | 3.1.3.27 | - | -
Phospholipase A2 (phosphatidylglycerol, n-C18:1) (periplasm) | H2O + Phosphatidylglycerol (dioctadec-11-enoyl, n-C18:1) -> 1-Acyl-sn-glycero-3-phosphoglycerol (n-C18:1) + H+ + Octadecenoate (n-C18:1) | periplasm | - | - | -
Lysophospholipase L1 (2-acylglycerophosphoglycerol, n-C18:1) (periplasm) | 1-Acyl-sn-glycero-3-phosphoglycerol (n-C18:1) + H2O -> Glycerophosphoglycerol + H+ + Octadecenoate (n-C18:1) | periplasm | - | WP_019987981.1 | -
Phospholipase A2 (phosphatidate, n-C12:0) (periplasm) | H2O + 1,2-didodecanoyl-sn-glycerol 3-phosphate -> 1-dodecanoyl-sn-glycerol 3-phosphate + Dodecanoate (n-C12:0) + H+ | periplasm | 3.1.1.4 | - | -
Lysophospholipase L1 (2-acylglycerophosphotidate, n-C12:0) (periplasm) | 1-dodecanoyl-sn-glycerol 3-phosphate + H2O -> Dodecanoate (n-C12:0) + Glycerol 3-phosphate + H+ | periplasm | 3.1.1.5 | WP_019987981.1 | -
Phospholipase A2 (phosphatidate, n-C14:0) (periplasm) | H2O + 1,2-ditetradecanoyl-sn-glycerol 3-phosphate -> 1-tetradecanoyl-sn-glycerol 3-phosphate + H+ + Tetradecanoate (n-C14:0) | periplasm | 3.1.1.4 | - | -
Lysophospholipase L1 (2-acylglycerophosphotidate, n-C14:0) (periplasm) | 1-tetradecanoyl-sn-glycerol 3-phosphate + H2O -> Glycerol 3-phosphate + H+ + Tetradecanoate (n-C14:0) | periplasm | 3.1.1.5 | WP_019987981.1 | -
Phospholipase A2 (phosphatidate, n-C14:1) (periplasm) | H2O + 1,2-ditetradec-7-enoyl-sn-glycerol 3-phosphate -> 1-tetradec-7-enoyl-sn-glycerol 3-phosphate + H+ + Tetradecenoate (n-C14:1) | periplasm | 3.1.1.4 | - | -
Lysophospholipase L1 (2-acylglycerophosphotidate, n-C14:1) (periplasm) | 1-tetradec-7-enoyl-sn-glycerol 3-phosphate + H2O -> Glycerol 3-phosphate + H+ + Tetradecenoate (n-C14:1) | periplasm | 3.1.1.5 | WP_019987981.1 | -
Phospholipase A2 (phosphatidate, n-C16:0) (periplasm) | H2O + 1,2-dihexadecanoyl-sn-glycerol 3-phosphate -> 1-hexadecanoyl-sn-glycerol 3-phosphate + H+ + Hexadecanoate (n-C16:0) | periplasm | 3.1.1.4 | - | -
Lysophospholipase L1 (2-acylglycerophosphotidate, n-C16:0) (periplasm) | 1-hexadecanoyl-sn-glycerol 3-phosphate + H2O -> Glycerol 3-phosphate + H+ + Hexadecanoate (n-C16:0) | periplasm | 3.1.1.5 | WP_019987981.1 | -
Phospholipase A2 (phosphatidate, n-C16:1) (periplasm) | H2O + 1,2-dihexadec-9-enoyl-sn-glycerol 3-phosphate -> 1-hexadec-9-enoyl-sn-glycerol 3-phosphate + H+ + Hexadecenoate (n-C16:1) | periplasm | - | - | -
Lysophospholipase L1 (2-acylglycerophosphotidate, n-C16:1) (periplasm) | 1-hexadec-9-enoyl-sn-glycerol 3-phosphate + H2O -> Glycerol 3-phosphate + H+ + Hexadecenoate (n-C16:1) | periplasm | - | WP_019987981.1 | -
Phospholipase A2 (phosphatidate, n-C18:0) (periplasm) | H2O + 1,2-dioctadecanoyl-sn-glycerol 3-phosphate -> 1-octadecanoyl-sn-glycerol 3-phosphate + H+ + Octadecanoate (n-C18:0) | periplasm | 3.1.1.4 | - | -
Lysophospholipase L1 (2-acylglycerophosphotidate, n-C18:0) (periplasm) | 1-octadecanoyl-sn-glycerol 3-phosphate + H2O -> Glycerol 3-phosphate + H+ + Octadecanoate (n-C18:0) | periplasm | 3.1.1.5 | WP_019987981.1 | -
Phospholipase A2 (phosphatidate, n-C18:1) (periplasm) | H2O + 1,2-dioctadec-11-enoyl-sn-glycerol 3-phosphate -> 1-octadec-11-enoyl-sn-glycerol 3-phosphate + H+ + Octadecenoate (n-C18:1) | periplasm | - | - | -
Lysophospholipase L1 (2-acylglycerophosphotidate, n-C18:1) (periplasm) | 1-octadec-11-enoyl-sn-glycerol 3-phosphate + H2O -> Glycerol 3-phosphate + H+ + Octadecenoate (n-C18:1) | periplasm | - | WP_019987981.1 | -
Phospholipase A2 (phosphatidylethanolamine, n-C12:0) (periplasm) | H2O + Phosphatidylethanolamine (didodecanoyl, n-C12:0) -> 1-Acyl-sn-glycero-3-phosphoethanolamine (n-C12:0) + Dodecanoate (n-C12:0) + H+ | periplasm | - | - | -
Lysophospholipase L1 (2-acylglycerophosphoethanolamine, n-C12:0) (periplasm) | 1-Acyl-sn-glycero-3-phosphoethanolamine (n-C12:0) + H2O -> Dodecanoate (n-C12:0) + Sn-Glycero-3-phosphoethanolamine + H+ | periplasm | - | WP_019987981.1 | -
Phospholipase A2 (phosphatidylethanolamine, n-C14:0) (periplasm) | H2O + Phosphatidylethanolamine (ditetradecanoyl, n-C14:0) -> 1-Acyl-sn-glycero-3-phosphoethanolamine (n-C14:0) + H+ + Tetradecanoate (n-C14:0) | periplasm | - | - | -
Lysophospholipase L1 (2-acylglycerophosphoethanolamine, n-C14:0) (periplasm) | 1-Acyl-sn-glycero-3-phosphoethanolamine (n-C14:0) + H2O -> Sn-Glycero-3-phosphoethanolamine + H+ + Tetradecanoate (n-C14:0) | periplasm | - | WP_019987981.1 | -
Phospholipase A2 (phosphatidylethanolamine, n-C14:1) (periplasm) | H2O + Phosphatidylethanolamine (ditetradec-7-enoyl, n-C14:1) -> 1-Acyl-sn-glycero-3-phosphoethanolamine (n-C14:1) + H+ + Tetradecenoate (n-C14:1) | periplasm | - | - | -
Lysophospholipase L1 (2-acylglycerophosphoethanolamine, n-C14:1) (periplasm) | 1-Acyl-sn-glycero-3-phosphoethanolamine (n-C14:1) + H2O -> Sn-Glycero-3-phosphoethanolamine + H+ + Tetradecenoate (n-C14:1) | periplasm | - | WP_019987981.1 | -
Phospholipase A2 (phosphatidylethanolamine, n-C16:0) (periplasm) | H2O + Phosphatidylethanolamine (dihexadecanoyl, n-C16:0) -> 1-Acyl-sn-glycero-3-phosphoethanolamine (n-C16:0) + H+ + Hexadecanoate (n-C16:0) | periplasm | - | - | -
Lysophospholipase L1 (2-acylglycerophosphoethanolamine, n-C16:0) (periplasm) | 1-Acyl-sn-glycero-3-phosphoethanolamine (n-C16:0) + H2O -> Sn-Glycero-3-phosphoethanolamine + H+ + Hexadecanoate (n-C16:0) | periplasm | - | WP_019987981.1 | -
Phospholipase A2 (phosphatidylethanolamine, n-C16:1) (periplasm) | H2O + Phosphatidylethanolamine (dihexadec-9enoyl, n-C16:1) -> 1-Acyl-sn-glycero-3-phosphoethanolamine (n-C16:1) + H+ + Hexadecenoate (n-C16:1) | periplasm | - | - | -
Lysophospholipase L1 (2-acylglycerophosphoethanolamine, n-C16:1) (periplasm) | 1-Acyl-sn-glycero-3-phosphoethanolamine (n-C16:1) + H2O -> Sn-Glycero-3-phosphoethanolamine + H+ + Hexadecenoate (n-C16:1) | periplasm | - | WP_019987981.1 | -
Phospholipase A2 (phosphatidylethanolamine, n-C18:0) (periplasm) | H2O + Phosphatidylethanolamine (dioctadecanoyl, n-C18:0) -> 1-Acyl-sn-glycero-3-phosphoethanolamine (n-C18:0) + H+ + Octadecanoate (n-C18:0) | periplasm | - | - | -
Lysophospholipase L1 (2-acylglycerophosphoethanolamine, n-C18:0) (periplasm) | 1-Acyl-sn-glycero-3-phosphoethanolamine (n-C18:0) + H2O -> Sn-Glycero-3-phosphoethanolamine + H+ + Octadecanoate (n-C18:0) | periplasm | - | WP_019987981.1 | -
Phospholipase A2 (phosphatidylethanolamine, n-C18:1) (periplasm) | H2O + Phosphatidylethanolamine (dioctadec-11-enoyl, n-C18:1) -> 1-Acyl-sn-glycero-3-phosphoethanolamine (n-C18:1) + H+ + Octadecenoate (n-C18:1) | periplasm | - | - | -
Lysophospholipase L1 (2-acylglycerophosphoethanolamine, n-C18:1) (periplasm) | 1-Acyl-sn-glycero-3-phosphoethanolamine (n-C18:1) + H2O -> Sn-Glycero-3-phosphoethanolamine + H+ + Octadecenoate (n-C18:1) | periplasm | - | WP_019987981.1 | -
Phospholipase A2 (phosphatidylglycerol, n-C14:1) (periplasm) | H2O + Phosphatidylglycerol (ditetradec-7-enoyl, n-C14:1) -> 1-Acyl-sn-glycero-3-phosphoglycerol (n-C14:1) + H+ + Tetradecenoate (n-C14:1) | periplasm | - | - | -
Lysophospholipase L1 (2-acylglycerophosphoglycerol, n-C14:1) (periplasm) | 1-Acyl-sn-glycero-3-phosphoglycerol (n-C14:1) + H2O -> Glycerophosphoglycerol + H+ + Tetradecenoate (n-C14:1) | periplasm | - | WP_019987981.1 | -
Phospholipase A2 (phosphatidylglycerol, n-C16:1) (periplasm) | H2O + Phosphatidylglycerol (dihexadec-9-enoyl, n-C16:1) -> 1-Acyl-sn-glycero-3-phosphoglycerol (n-C16:1) + H+ + Hexadecenoate (n-C16:1) | periplasm | - | - | -
Lysophospholipase L1 (2-acylglycerophosphoglycerol, n-C16:1) (periplasm) | 1-Acyl-sn-glycero-3-phosphoglycerol (n-C16:1) + H2O -> Glycerophosphoglycerol + H+ + Hexadecenoate (n-C16:1) | periplasm | - | WP_019987981.1 | -
Phospholipase A2 (phosphatidylglycerol, n-C18:0) (periplasm) | H2O + Phosphatidylglycerol (dioctadecanoyl, n-C18:0) -> 1-Acyl-sn-glycero-3-phosphoglycerol (n-C18:0) + H+ + Octadecanoate (n-C18:0) | periplasm | - | - | -
Lysophospholipase L1 (2-acylglycerophosphoglycerol, n-C18:0) (periplasm) | 1-Acyl-sn-glycero-3-phosphoglycerol (n-C18:0) + H2O -> Glycerophosphoglycerol + H+ + Octadecanoate (n-C18:0) | periplasm | - | WP_019987981.1 | -

Subsystem: Glycerophospholipid metabolism